Cationic antimicrobial peptide (CAMP) resistance - Rickettsia rickettsii R
KEGG pathway rrr01503
Organism: Rickettsia rickettsii R (Prokaryotes > Bacteria > Alphaproteobacteria > Rickettsia)
The steps and any description are KEGG's general ones. This genome's genes are matched to them by orthology.
Class: Human Diseases > Drug resistance: antimicrobial

## Interactions and regulation (reference wiring, genes placed by orthology)
  RRR_00035 [lpxA] activates KDO2-lipid A.

## Genes
  RRR_00925: serine peptidase [K04771; EC 3.4.21.107]
  RRR_01680: membrane protein [K12340]
  RRR_00035: UDP-N-acetylglucosamine acyltransferase [K00677; EC 2.3.1.129]
